1101 (emmaatlls/git_repository_emma): Glycolysis
Organism: an organism or community that the file does not name
3 reactions and 4 genes.
The model file names no subsystems; reactions are grouped by the subsystem or pathway that their identifiers have in BiGG, VMH, KEGG or MetaCyc, so a group may be only a fragment of its pathway.

- 2-Dehydro-D-gluconate + ATP + 2 H+ => 6-Phospho-2-dehydro-D-gluconate + ADP in the cytosol. Dehydrogluconokinase (EC 2.7.1.13), encoded by HAOEBK_01212.
- 6-Phospho-2-dehydro-D-gluconate + NADPH <=> 6-Phospho-D-gluconate + 2 H+ + NADP+ in the cytosol. Phosphogluconate 2 dehydrogenase (EC 1.1.1.43), encoded by HAOEBK_01993.
- D-Gluconate [periplasm] + Ubiquinone-8 [cytosol] <=> 2-Dehydro-D-gluconate [periplasm] + Ubiquinol-8 [cytosol]. Gluconate 2 dehydrogenase  periplasm, encoded by HAOEBK_03061 and HAOEBK_05247.

Genes: HAOEBK_01212, HAOEBK_03061, HAOEBK_05247, HAOEBK_01993